Vancomycin resistance - Brucella sp. JSBI001
KEGG pathway bruc01502
Organism: Brucella sp. JSBI001 (Prokaryotes > Bacteria > Alphaproteobacteria > Brucella)
The steps and any description are KEGG's general ones. This genome's genes are matched to them by orthology.
Only part of this genome's gene assignments is listed here.
Class: Human Diseases > Drug resistance: antimicrobial

## Genes
mraY (LJ361_17600): phospho-N-acetylmuramoyl-pentapeptide-transferase [K01000; EC 2.7.8.13]
alr (LJ361_19040): alanine racemase [K01775; EC 5.1.1.1]
murG (LJ361_17585): UDP-N-acetylglucosamine--N-acetylmuramyl-(pentapeptide) pyrophosphoryl-undecaprenol N-acetylglucosamine transferase [K02563; EC 2.4.1.227]
